Pathway: Phenylalanine, tyrosine and tryptophan biosynthesis - Rickettsia rickettsii Brazil
KEGG pathway rrb00400
Organism: Rickettsia rickettsii Brazil (Prokaryotes > Bacteria > Alphaproteobacteria > Rickettsia)
Projected from a reference pathway through KEGG orthologs, so not all of it need apply to this organism.
Class: Metabolism > Amino acid metabolism

Reactions:
* Phenylpyruvate <=> L-Phenylalanine. L-Phenylalanine + 2-Oxoglutarate <=> Phenylpyruvate + L-Glutamate (R00694, EC 2.6.1.1). Catalysed by aspartate aminotransferase: RPN_06205.
* 3-(4-Hydroxyphenyl)pyruvate <=> L-Tyrosine. L-Tyrosine + 2-Oxoglutarate <=> 3-(4-Hydroxyphenyl)pyruvate + L-Glutamate (R00734, EC 2.6.1.1). Catalysed by aspartate aminotransferase: RPN_06205.
